One subsystem of Gut microbiome atlas model msp_0377, a genome-scale metabolic model of Bacteroides barnesiae (metagenomic species pangenome msp_0377): 11 reactions.
The model file names no subsystems; reactions are grouped by the subsystem or pathway that their identifiers have in BiGG, VMH, KEGG or MetaCyc, so a group may be only a fragment of its pathway.

1. Propinol adenylate:CoA ligase (AMP-forming), EC 6.2.1.1, 6.2.1.17
   CoA + Propionyladenylate -> AMP + Propionyl-CoA  (cytosol)

2. acetyl-CoA:phosphate acetyltransferase, EC 2.3.1.8
   Phosphate + H+ + Propionyl-CoA <-> CoA + Propionyl phosphate  (cytosol)

3. ATP:acetate phosphotransferase, EC 2.7.2.1, 2.7.2.15
   ADP + Propionyl phosphate -> ATP + H+ + Propionate  (cytosol)

4. Propanoyl-CoA:(acceptor) 2,3-oxidoreductase, EC 1.3.99.3
   Propionyl-CoA + Electron-transferring flavoprotein <-> Acrylyl-CoA + Reduced electron-transferring flavoprotein  (cytosol)

5. 2-Hydroxybutyrate:NAD+ oxidoreductase, EC 1.1.1.27
   NADH + H+ + 2-Oxobutyrate -> NAD + 2-Hydroxybutyrate  (cytosol)

6. Glycerone-phosphate phospho-lyase, EC 4.2.3.3
   Glycerone-phosphate -> Phosphate + H+ + 2-Oxopropanal  (cytosol)

7. aldose reductase (methylglyoxal), EC 1.1.1.-
   NADPH + H+ + 2-Oxopropanal -> NADP + Acetol  (cytosol)

8. Propanoate:CoA ligase (AMP-forming), EC 6.2.1.1, 6.2.1.17
   PPi + Propionyladenylate -> ATP + H+ + Propionate  (cytosol)

9. Propane-1,2-diol:NAD+ oxidoreductase, EC 1.1.1.77
   NADH + H+ + L-Lactaldehyde -> NAD + 1,2-Propanediol  (cytosol)

10. Propane-1,3-diol:NAD+ 1-oxidoreductase, EC 1.1.1.202
   NADH + H+ + Propanal -> NAD + Optal  (cytosol)

11. Acetyl-CoA:formate C-acetyltransferase, EC 2.3.1.54
   CoA + 2-Oxobutyrate -> Formate + Propionyl-CoA  (cytosol)

Subsystem: Propanoate metabolism